Pathway: Glycolysis / Gluconeogenesis - Cyanobacterium endosymbiont of Epithemia turgida
KEGG pathway ceo00010
Organism: Cyanobacterium endosymbiont of Epithemia turgida (Prokaryotes > Bacteria > Cyanobacteriota > unclassified Cyanobacteria)
Derived from the reference map by orthology, which does not show that the pathway is active here.
Class: Metabolism > Carbohydrate metabolism

[Glycolysis, core module involving three-carbon compounds (module M00002, complete in this genome)]
1) Glycerone phosphate <=> D-Glyceraldehyde 3-phosphate. D-Glyceraldehyde 3-phosphate <=> Glycerone phosphate (R01015, EC 5.3.1.1). Catalysed by triosephosphate isomerase (TIM): tpiA (ETSB_1524).
2) D-Glyceraldehyde 3-phosphate <=> 3-Phospho-D-glyceroyl phosphate. D-Glyceraldehyde 3-phosphate + Orthophosphate + NAD+ <=> 3-Phospho-D-glyceroyl phosphate + NADH + H+ (R01061, EC 1.2.1.12). Catalysed by glyceraldehyde 3-phosphate dehydrogenase (phosphorylating): gap (ETSB_0045).
3) 3-Phospho-D-glyceroyl phosphate <=> 3-Phospho-D-glycerate. ATP + 3-Phospho-D-glycerate <=> ADP + 3-Phospho-D-glyceroyl phosphate (R01512, EC 2.7.2.3). Catalysed by phosphoglycerate kinase: pgk (ETSB_0602).
4) 3-Phospho-D-glycerate <=> 2-Phospho-D-glycerate. 2-Phospho-D-glycerate <=> 3-Phospho-D-glycerate (R01518, EC 5.4.2.12). Catalysed by 2,3-bisphosphoglycerate-independent phosphoglycerate mutase: gpmI (ETSB_1591).
5) 2-Phospho-D-glycerate <=> Phosphoenolpyruvate. 2-Phospho-D-glycerate <=> Phosphoenolpyruvate + H2O (R00658, EC 4.2.1.11). Catalysed by enolase 1/2/3: eno (ETSB_1215).
6) Phosphoenolpyruvate => Pyruvate. ATP + Pyruvate <=> ADP + Phosphoenolpyruvate (R00200, EC 2.7.1.40). Catalysed by pyruvate kinase: pykF (ETSB_1770).

[Pyruvate oxidation, pyruvate => acetyl-CoA (module M00307, complete in this genome)]
1) Pyruvate + Thiamin diphosphate => 2-(alpha-Hydroxyethyl)thiamine diphosphate. Pyruvate + Thiamin diphosphate <=> 2-(alpha-Hydroxyethyl)thiamine diphosphate + CO2 (R00014, EC 1.2.4.1). Catalysed by pyruvate dehydrogenase E1 component subunit alpha: pdhA (ETSB_0487); pyruvate dehydrogenase E1 component subunit beta: pdhB (ETSB_1753).
2) 2-(alpha-Hydroxyethyl)thiamine diphosphate + Enzyme N6-(lipoyl)lysine <=> [Dihydrolipoyllysine-residue acetyltransferase] S-acetyldihydrolipoyllysine + Thiamin diphosphate (R03270, EC 1.2.4.1). Catalysed by pyruvate dehydrogenase E1 component subunit alpha: pdhA; pyruvate dehydrogenase E1 component subunit beta: pdhB.
3) [Dihydrolipoyllysine-residue acetyltransferase] S-acetyldihydrolipoyllysine <=> Acetyl-CoA + Enzyme N6-(dihydrolipoyl)lysine. Acetyl-CoA + Enzyme N6-(dihydrolipoyl)lysine <=> CoA + [Dihydrolipoyllysine-residue acetyltransferase] S-acetyldihydrolipoyllysine (R02569, EC 2.3.1.12). Catalysed by pyruvate dehydrogenase E2 component (dihydrolipoyllysine-residue acetyltransferase): pdhC (ETSB_0466).
  Alternative to steps 1-3: Pyruvate => Acetyl-CoA. Pyruvate + CoA + NAD+ <=> Acetyl-CoA + CO2 + NADH + H+ (R00209, EC 1.2.1.104). Catalysed by pyruvate dehydrogenase E1 component subunit alpha: pdhA; pyruvate dehydrogenase E1 component subunit beta: pdhB; dihydrolipoyl dehydrogenase: lpdA (ETSB_0415); pyruvate dehydrogenase E2 component (dihydrolipoyllysine-residue acetyltransferase): pdhC.
4) Enzyme N6-(dihydrolipoyl)lysine <=> Enzyme N6-(lipoyl)lysine. Enzyme N6-(dihydrolipoyl)lysine + NAD+ <=> Enzyme N6-(lipoyl)lysine + NADH + H+ (R07618, EC 1.8.1.4). Catalysed by dihydrolipoyl dehydrogenase: lpdA.

[Glycolysis (Embden-Meyerhof pathway), glucose => pyruvate (module M00001, partly present)]
1) alpha-D-Glucose => alpha-D-Glucose 6-phosphate. ATP + alpha-D-Glucose <=> ADP + alpha-D-Glucose 6-phosphate (R01786, EC 2.7.1.2). Catalysed by glucokinase: glk (ETSB_1912); glucokinase: ETSB_1654.
2) alpha-D-Glucose 6-phosphate <=> D-Fructose 6-phosphate (R13199, EC 5.3.1.9). Catalysed by glucose-6-phosphate isomerase: pgi (ETSB_0989).
3) D-Fructose 6-phosphate => D-Fructose 1,6-bisphosphate. Reaction R00756 or R05805. No gene is listed for this step.
4) D-Fructose 1,6-bisphosphate <=> Glycerone phosphate + D-Glyceraldehyde 3-phosphate (R01068, EC 4.1.2.13). Catalysed by fructose-bisphosphate aldolase, class II: ETSB_1812.
5) Glycerone phosphate <=> D-Glyceraldehyde 3-phosphate. Reaction R01015 (tpiA), as in step 1 of module M00002.
6) D-Glyceraldehyde 3-phosphate <=> 3-Phospho-D-glyceroyl phosphate. Reaction R01061 (gap), as in step 2 of module M00002.
7) 3-Phospho-D-glyceroyl phosphate <=> 3-Phospho-D-glycerate. Reaction R01512 (pgk), as in step 3 of module M00002.
8) 3-Phospho-D-glycerate <=> 2-Phospho-D-glycerate. Reaction R01518 (gpmI), as in step 4 of module M00002.
9) 2-Phospho-D-glycerate <=> Phosphoenolpyruvate. Reaction R00658 (eno), as in step 5 of module M00002.
10) Phosphoenolpyruvate => Pyruvate. Reaction R00200 (pykF), as in step 6 of module M00002.

[Further reactions]
  D-Fructose 1,6-bisphosphate => D-Fructose 6-phosphate. D-Fructose 1,6-bisphosphate + H2O <=> D-Fructose 6-phosphate + Orthophosphate (R00762, EC 3.1.3.11). Catalysed by fructose-1,6-bisphosphatase I: ETSB_1781.
  beta-D-Glucose => beta-D-Glucose 6-phosphate. ATP + beta-D-Glucose <=> ADP + beta-D-Glucose 6-phosphate (R01600, EC 2.7.1.2). Catalysed by glucokinase: glk; glucokinase: ETSB_1654.
  alpha-D-Glucose 6-phosphate <=> beta-D-Glucose 6-phosphate (R02739, EC 5.3.1.9). Catalysed by glucose-6-phosphate isomerase: pgi.
  alpha-D-Glucose 6-phosphate <=> beta-D-Fructose 6-phosphate (R02740, EC 5.3.1.9). Catalysed by glucose-6-phosphate isomerase: pgi.
  D-Glyceraldehyde 3-phosphate => 3-Phospho-D-glycerate. D-Glyceraldehyde 3-phosphate + NADP+ + H2O <=> 3-Phospho-D-glycerate + NADPH + H+ (R01058, EC 1.2.1.9). Catalysed by glyceraldehyde-3-phosphate dehydrogenase (NADP+): ETSB_0167.
  D-Glucose 1-phosphate <=> alpha-D-Glucose 6-phosphate (R00959, EC 5.4.2.2). Catalysed by phosphoglucomutase: pgm (ETSB_0064).

[Modules complete in this genome]
  Glycolysis, core module involving three-carbon compounds (M00002)
  Pyruvate oxidation, pyruvate => acetyl-CoA (M00307)
